# Cardiolipin Biosynthesis CL(i-13:0/i-13:0/i-13:0/i-21:0) (SMP0057347, PW058268)

Organism: Homo sapiens
Category: Disease

## Reactions and transport
1. NADH + Dihydroxyacetone phosphate + Hydrogen Ion => NAD + Glycerol 3-phosphate; catalyst: Glycerol-3-phosphate dehydrogenase [NAD(+)], cytoplasmic (GPD1)
2. Isotridecanoyl-CoA + Glycerol 3-phosphate => Coenzyme A + LPA(i-13:0/0:0); catalyst: Glycerol-3-phosphate acyltransferase 1, mitochondrial (GPAM)
3. LPA(i-13:0/0:0) + Isotridecanoyl-CoA => Coenzyme A + PA(i-13:0/i-13:0); catalyst: 1-acyl-sn-glycerol-3-phosphate acyltransferase epsilon (AGPAT5)
4. Cytidine triphosphate + PA(i-13:0/i-13:0) => CDP-DG(i-13:0/i-13:0) + Pyrophosphate; catalyst: Phosphatidate cytidylyltransferase 2 (CDS2); EC 2.7.7.41
5. CDP-DG(i-13:0/i-13:0) + Glycerol 3-phosphate => Cytidine monophosphate + PGP(i-13:0/i-13:0); catalyst: CDP-diacylglycerol--glycerol-3-phosphate 3-phosphatidyltransferase, mitochondrial (PGS1); EC 2.7.8.5
6. Water + PGP(i-13:0/i-13:0) => Phosphate + PG(i-13:0/i-13:0); catalyst: Phosphatidylglycerophosphatase and protein-tyrosine phosphatase 1 (PTPMT1)
7. CDP-DG(i-13:0/i-21:0) + PG(i-13:0/i-13:0) => Cytidine monophosphate + CL(i-13:0/i-13:0/i-13:0/i-21:0); catalyst: Cardiolipin synthase (CRLS1)

## Linked pathways
Glycolysis via Dihydroxyacetone phosphate

## Proteins
Phosphatidate cytidylyltransferase 2 (CDS2, O95674); Cardiolipin synthase (CRLS1, Q9UJA2); CDP-diacylglycerol--glycerol-3-phosphate 3-phosphatidyltransferase, mitochondrial (PGS1, Q32NB8); Glycerol-3-phosphate acyltransferase 1, mitochondrial (GPAM, Q9HCL2); Glycerol-3-phosphate dehydrogenase [NAD(+)], cytoplasmic (GPD1, P21695); Phosphatidylglycerophosphatase and protein-tyrosine phosphatase 1 (PTPMT1, Q8WUK0); 1-acyl-sn-glycerol-3-phosphate acyltransferase epsilon (AGPAT5, Q9NUQ2)

## Metabolites
CDP-DG(i-13:0/i-13:0); CDP-DG(i-13:0/i-21:0); CL(i-13:0/i-13:0/i-13:0/i-21:0); Coenzyme A; Cytidine monophosphate; Cytidine triphosphate; Dihydroxyacetone phosphate; Glycerol 3-phosphate; Hydrogen Ion; Isotridecanoyl-CoA; LPA(i-13:0/0:0); NAD; NADH; PA(i-13:0/i-13:0); PG(i-13:0/i-13:0); PGP(i-13:0/i-13:0); Phosphate; Pyrophosphate; Water

## Summary
Cardiolipin (CL) is an important component of the inner mitochondrial membrane where it constitutes about 20% of the total lipid composition. It is essential for the optimal function of numerous enzymes that are involved in mitochondrial energy metabolism. (Wikipedia) Cardiolipin biosynthesis occurs mainly in the mitochondria, but there also exists an alternative synthesis route for CDP-diacylglycerol that takes place in the endoplasmic reticulum. This second route may supplement this pathway. All membrane-localized enzymes are coloured dark green in the image. First, dihydroxyacetone phosphate (or glycerone phosphate) from glycolysis is used by the cytosolic enzyme glycerol-3-phosphate dehydrogenase [NAD(+)] to synthesize sn-glycerol 3-phosphate. Second, the mitochondrial outer membrane enzyme glycerol-3-phosphate acyltransferase esterifies an acyl-group to the sn-1 position of sn-glycerol 3-phosphate to form 1-acyl-sn-glycerol 3-phosphate (lysophosphatidic acid or LPA). Third, the enzyme 1-acyl-sn-glycerol-3-phosphate acyltransferase converts LPA into phosphatidic acid (PA or 1,2-diacyl-sn-glycerol 3-phosphate) by esterifying an acyl-group to the sn-2 position of the glycerol backbone. PA is then transferred to the inner mitochondrial membrane to continue cardiolipin synthesis. Fourth, magnesium-dependent phosphatidate cytidylyltransferase catalyzes the conversion of PA into CDP-diacylglycerol. Fifth, CDP-diacylglycerol--glycerol-3-phosphate 3-phosphatidyltransferase synthesizes phosphatidylglycerophosphate (PGP). Sixth, phosphatidylglycerophosphatase and protein-tyrosine phosphatase dephosphorylates PGP to form phosphatidylglycerol (PG). Last, cardiolipin synthase catalyzes the synthesis of cardiolipin by transferring a phosphatidyl group from a second CDP-diacylglycerol to PG. It requires a divalent metal cation cofactor. Newly synthesized cardiolipins undergo remodeling, a process carried out by the enzyme tafazzin. A mutated tafazzin gene disrupts this post-synthetic remodeling and causes Barth syndrome (BTHS), an X-linked human disease (PMID: 16973164). BTHS patients seem to lack acyl specificity and consequently, many potential cardiolipin species can exist (PMID: 16226238).

## References
PMID 16678169, PMID 21173190, PMID 22409430, PMID 18238778, PMID 16460752, PMID 24549054, PMID 7772607, PMID 14702039, PMID 17974005